Organism: Bos taurus
Category: Metabolite Pathway / Metabolic
Propagated by homology from SMP0015218

Summary
Phosphatidylethanolamines (PE) are a class of phospholipids that incorporate a phosphoric acid headgroup into a diacylglycerol backbone. They are the second most abundant phospholipid in eukaryotic cell membranes, and contrary to phosphatidylcholine, it is concentrated with phosphatidylserine in the cell membrane's inner leaflet. In the visualization, all enzymes that are dark green in colour are membrane-localized. The first pathway synthesizes phosphatidylethanolamine from ethanolamine via the Kennedy pathway. First, the cytosol-localized enzyme choline/ethanolamine kinase catalyzes the conversion of choline into phosphocholine. Second, choline-phosphate cytidylyltransferase, localized to the endoplasmic reticulum membrane, catalyzes the conversion of phosphocholine to CDP-choline. Last, choline/ethanolaminephosphotransferase catalyzes phosphatidylcholine biosynthesis from CDP-choline. It requires either magnesium or manganese ions as cofactors. Phosphatidylethanolamine is also synthesized from phosphatidylserine at the mitochondrial inner membrane by phosphatidylserine decarboxylase. Phosphatidylserine, itself, is synthesized using a base-exchange reaction with phosphatidylcholine. This reaction is catalyzed by phosphatidylserine synthase which is located in the endoplasmic reticulum membrane.

Proteins
Phosphatidylserine decarboxylase proenzyme, mitochondrial (PISD, Q58DH2); Ethanolamine-phosphate cytidylyltransferase (PCYT2, Q5EA75); Choline kinase alpha (CHKA, F1MI39); Phosphatidylserine synthase 1 (PTDSS1, Q2KHY9); Ethanolaminephosphotransferase 1 (SELENOI, Q17QM4)

Metabolites
Adenosine diphosphate; Adenosine triphosphate; CDP-Ethanolamine; Carbon dioxide; Choline; Cytidine monophosphate; Cytidine triphosphate; DG(18:0/20:4(8Z,11Z,14Z,17Z)/0:0); Ethanolamine; Hydrogen Ion; L-Serine; O-Phosphoethanolamine; PC(18:0/20:4(8Z,11Z,14Z,17Z)); PE(18:0/20:4(8Z,11Z,14Z,17Z)); PS(18:0/20:4(8Z,11Z,14Z,17Z)); Pyrophosphate

Reactions and transport
1. PC(18:0/20:4(8Z,11Z,14Z,17Z)) + L-Serine => PS(18:0/20:4(8Z,11Z,14Z,17Z)) + Choline; catalyst: Phosphatidylserine synthase 1 (PTDSS1); EC 2.7.8.-
2. Transport: PS(18:0/20:4(8Z,11Z,14Z,17Z)) [Endoplasmic Reticulum Membrane] => PS(18:0/20:4(8Z,11Z,14Z,17Z)) [Mitochondrial Inner Membrane]
3. PS(18:0/20:4(8Z,11Z,14Z,17Z)) => PE(18:0/20:4(8Z,11Z,14Z,17Z)) + Carbon dioxide; catalyst: Phosphatidylserine decarboxylase proenzyme, mitochondrial (PISD)
4. Transport: PE(18:0/20:4(8Z,11Z,14Z,17Z)) [Endoplasmic Reticulum Membrane] => PE(18:0/20:4(8Z,11Z,14Z,17Z)) [Mitochondrial Inner Membrane]
5. Ethanolamine + Adenosine triphosphate => Adenosine diphosphate + Hydrogen Ion + O-Phosphoethanolamine; catalyst: Choline kinase alpha (CHKA); EC 2.7.1.82
6. Cytidine triphosphate + O-Phosphoethanolamine => CDP-Ethanolamine + Pyrophosphate; catalyst: Ethanolamine-phosphate cytidylyltransferase (PCYT2); EC 2.7.7.14
7. DG(18:0/20:4(8Z,11Z,14Z,17Z)/0:0) + CDP-Ethanolamine => Cytidine monophosphate + PE(18:0/20:4(8Z,11Z,14Z,17Z)); catalyst: Ethanolaminephosphotransferase 1 (SELENOI)

Linked pathways
Phosphatidylcholine Biosynthesis via PC(18:0/20:4(8Z,11Z,14Z,17Z))

References
PMID 19393038, PMID 16305752, PMID 6859873

Pathway: Phosphatidylethanolamine Biosynthesis PE(18:0/20:4(8Z,11Z,14Z,17Z)) (SMP0082381, PW083399)